KBase model GCF_000276685.1, a genome-scale metabolic model of Taylorella equigenitalis ATCC 35865: subsystems with one or two reactions
The model file names no subsystems; reactions are grouped by the subsystem or pathway that their identifiers have in BiGG, VMH, KEGG or MetaCyc, so a group may be only a fragment of its pathway.

- D-Arabinose5-phosphate <-> D-Ribulose5-phosphate in the cytosol. D-arabinose-5-phosphate aldose-ketose-isomerase (EC 5.3.1.13), encoded by KUI_RS01255.
Subsystem: superpathway of (Kdo)2-lipid A biosynthesis

- H2O + PPi -> 2 Phosphate + H+ in the cytosol. diphosphate phosphohydrolase (EC 3.6.1.1), encoded by KUI_RS04610.
Subsystem: (aminomethyl)phosphonate degradation

- 3 H+ + kdo2-lipid a + ADP-L-glycero-D-manno-heptose <-> ADP + heptosyl-kdo2-lipidA in the cytosol. heptosyltransferase I (LPS core synthesis) (EC 2.4.-.-), encoded by KUI_RS00255.
- ADP-L-glycero-D-manno-heptose + heptosyl-kdo2-lipidA <-> ADP + heptosyl-heptosyl-kdo2-lipidA in the cytosol. heptosyltransferase II (LPS core synthesis) (EC 2.-.-.-), encoded by KUI_RS04220 and KUI_RS03620.
Subsystem: Lipid A-core biosynthesis (E. coli K-12)

- L-Proline [extracellular space] + Na+ [extracellular space] <-> L-Proline [cytosol] + Na+ [cytosol]. Na+/Proline-L symporter, encoded by KUI_RS01950.
- Ca2+ [extracellular space] + H+ [cytosol] -> Ca2+ [cytosol] + H+ [extracellular space]. calcium transport in/out via proton antiporter (EC 2.A.19.-.-), no gene assigned.
Subsystem: Transport, extracellular

- H2S2O3 + O-Acetyl-L-serine + trdrd -> Acetate + H+ + Sulfite + L-Cysteine + trdox in the cytosol. O3-acetyl-L-serine:thiosulfate 2-amino-2-carboxyethyltransferase (reducing, L-cysteine-forming) (EC 2.5.1.47, 2.5.1.49), encoded by KUI_RS03310.
Subsystem: Cysteine Metabolism

- Ubiquinone-8 + tricarballylate <-> cis-Aconitate + Ubiquinol-8 in the cytosol. Tricarballylate oxidase, encoded by KUI_RS07105 and KUI_RS07100.
Subsystem: Alternate Carbon Metabolism

- H2O [cytosol] -> H2O [extracellular space]. H2Ot5, no gene assigned.
- L-Glutamate [extracellular space] + H+ [extracellular space] <-> L-Glutamate [cytosol] + H+ [cytosol]. GLUt2, encoded by KUI_RS07180 and KUI_RS05060.
Subsystem: Transport, Vacuolar

- H2O + Inositol 1-phosphate -> Phosphate + L-Inositol in the cytosol. 1D-myo-Inositol 1-phosphate phosphohydrolase (EC 3.1.3.25), encoded by KUI_RS02930.
- H2O + Inositol 4-phosphate -> Phosphate + L-Inositol in the cytosol. 1D-myo-Inositol 4-phosphate phosphohydrolase (EC 3.1.3.25), encoded by KUI_RS02930.
Subsystem: Inositol phosphate metabolism

- S-Dihydroorotate + Menaquinone 8 -> Orotate + Menaquinol 8 in the cytosol. dihydroorotic acid (menaquinone-8) (EC 1.3.3.1), encoded by KUI_RS06305.
Subsystem: Purine and Pyrimidine Biosynthesis

- H2O + D-fructose-1,6-bisphosphate -> Phosphate + D-fructose-6-phosphate in the cytosol. D-Fructose-1,6-bisphosphate 1-phosphohydrolase (EC 3.1.3.11), encoded by KUI_RS02650.
- D-fructose-1,6-bisphosphate <-> Glycerone-phosphate + Glyceraldehyde3-phosphate in the cytosol. D-fructose-1,6-bisphosphate D-glyceraldehyde-3-phosphate-lyase (glycerone-phosphate-forming) (EC 4.1.2.13), encoded by KUI_RS06660.
Subsystem: Methane metabolism

- L-Glutamate + L-3-Cyanoalanine <-> H2O + gamma-Glutamyl-beta-cyanoalanine in the cytosol. (5-Glutamyl)-peptide:amino-acid 5-glutamyltransferase (EC 2.3.2.2), encoded by KUI_RS04655.
- NH3 + Formate -> H2O + Formamide in the cytosol. Formamide amidohydrolase (EC 3.5.1.49), no gene assigned.
Subsystem: Cyanoamino acid metabolism

- H2O + NO + Oxidized azurin <-> 2 H+ + Nitrite + Reduced azurin in the cytosol. nitric-oxide:oxidized azurin oxidoreductase (EC 1.7.2.1), encoded by KUI_RS07625.
- H2O + CO2 -> H+ + H2CO3 in the cytosol. carbonate hydro-lyase (carbon-dioxide-forming) (EC 4.2.1.1), no gene assigned.
Subsystem: Nitrogen metabolism

- Isopentenyldiphosphate + all-trans-Hexaprenyl diphosphate -> PPi + H+ + all-trans-Heptaprenyl diphosphate in the cytosol. trans-hexaprenyltranstransferase (EC 2.5.1.-, 2.5.1.30), encoded by KUI_RS01015 and KUI_RS05375.
Subsystem: Teichoic acid biosynthesis

- Glycerol-3-phosphate + strcoa -> CoA + 1-octadecanoyl-sn-glycerol 3-phosphate in the cytosol. acyl-CoA:sn-glycerol-3-phosphate 1-O-acyltransferase (EC 2.3.1.15), encoded by KUI_RS02450 and KUI_RS04690.
Subsystem: superpathway of phospholipid biosynthesis I (bacteria)

- Sedoheptulose 1,7-bisphosphate <-> Glycerone-phosphate + D-Erythrose4-phosphate in the cytosol. Sedoheptulose 1,7-bisphosphate D-glyceraldehyde-3-phosphate-lyase (EC 4.1.2.-, 4.1.2.13), encoded by KUI_RS06660.
- D-fructose-6-phosphate + Glyceraldehyde3-phosphate <-> D-Xylulose5-phosphate + D-Erythrose4-phosphate in the cytosol. D-Fructose 6-phosphate:D-glyceraldehyde-3-phosphate glycolaldehyde transferase (EC 2.2.1.1), encoded by KUI_RS06680.
Subsystem: Carbon fixation in photosynthetic organisms

- ATP + NH3 + Undecaprenyl-diphospho-N-acetylmuramoyl-(N-acetylglucosamine)-L-alanyl-D-glutamyl-L-lysyl-D-alanyl-D-alanine -> ADP + Phosphate + H+ + Undecaprenyl-diphospho-N-acetylmuramoyl-(N-acetylglucosamine)-L-alanyl-D-glutaminyl-L-lysyl-D-alanyl-D-alanine in the cytosol. Undecaprenyl-diphospho-N-acetylmuramoyl-(N-acetylglucosamine)- (EC 6.3.1.2), encoded by KUI_RS05315.
Subsystem: Peptidoglycan Metabolism

- UTP + Glucose-1-phosphate <-> PPi + UDP-glucose in the cytosol. UTP:alpha-D-glucose-1-phosphate uridylyltransferase (EC 2.7.7.9), encoded by KUI_RS06255.
Subsystem: Pentose and glucuronate interconversions

- 2 H+ + 2 O2- -> O2 + H2O2 in the cytosol. Superoxide:superoxide oxidoreductase (EC 1.15.1.1), encoded by KUI_RS03810.
Subsystem: superoxide radicals degradation

- H2O + GTP -> Formate + H+ + 7,8-Dihydroneopterin 3'-triphosphate in the cytosol. GTP 7,8-8,9-dihydrolase (EC 3.5.4.16), encoded by KUI_RS03635 or KUI_RS05365.
- 1-4-Dihydroxy-2-naphthoate + Farnesylfarnesylgeraniol -> CO2 + PPi + 2-Demethylmenaquinol 8 in the cytosol. 1,4-dihydroxy-2-naphthoate octaprenyltransferase (EC 2.5.1.74), no gene assigned.
Subsystem: superpathway of chorismate metabolism

- Fumarate + Menaquinol 8 <-> Succinate + Menaquinone 8 in the cytosol. fumarate reductase (EC 1.3.99.1), encoded by KUI_RS04850 or (KUI_RS04860 and KUI_RS04855) or (KUI_RS04850 and KUI_RS04845).
- Fumarate + 2-Demethylmenaquinol 8 <-> Succinate + 2-Demethylmenaquinone 8 in the cytosol. fumarate reductase (EC 1.3.99.1), encoded by KUI_RS04850 or (KUI_RS04860 and KUI_RS04855) or (KUI_RS04850 and KUI_RS04845).
Subsystem: Citric Acid Cycle

- NADH [cytosol] + 4.5 H+ [cytosol] + Ubiquinone-8 [cytosol] <-> NAD [cytosol] + 3.5 H+ [extracellular space] + Ubiquinol-8 [cytosol]. NADH dehydrogenase (ubiquinone-8 & 3.5 protons) (EC 1.6.5.3), encoded by KUI_RS02255 and KUI_RS02210 and KUI_RS02200 and KUI_RS02220 and KUI_RS02250 and KUI_RS02225 and KUI_RS02245 and KUI_RS02260 and KUI_RS02215 and KUI_RS02235 and KUI_RS02230 and KUI_RS02195 and KUI_RS02240 and KUI_RS02205.
Subsystem: Oxidoreduction of electron transfer metabolites

- Isopentenyldiphosphate + Farnesyldiphosphate -> PPi + H+ + trans,trans,cis-Geranylgeranyl diphosphate in the cytosol. Farnesyl diphosphate:Isopentenyl diphosphate farnesyl cistransferase (EC 2.5.1.-), encoded by KUI_RS03955.
Subsystem: rubber biosynthesis

- H2O + FAD + H+ + D-Alanine <-> NH3 + Pyruvate + FADH2 in the cytosol. D-Amino acid dehydrogenase (EC 1.4.99.1), encoded by KUI_RS01395.
Subsystem: Alanine and Aspartate Metabolism

- D-fructose-1-phosphate <-> Glycerone-phosphate + D-Glyceraldehyde in the cytosol. D-Fructose 1-phosphate D-glyceraldehyde-3-phosphate-lyase (EC 4.1.2.13), encoded by KUI_RS06660.
Subsystem: Fructose and mannose metabolism

- ADP [cytosol] + Phosphate [cytosol] + 4 H+ [extracellular space] <-> H2O [cytosol] + ATP [cytosol] + 3 H+ [cytosol]. F(1)-ATPase (EC 3.6.3.14, 7.1.2.2), encoded by KUI_RS00785 and KUI_RS00780 and KUI_RS00795 and KUI_RS00790 and KUI_RS00800.
Subsystem: ATP biosynthesis

- Isopentenyldiphosphate + Geranylgeranyl diphosphate -> PPi + H+ + pendp in the cytosol. geranylgeranyl-diphosphate:isopentenyl-diphosphate transtransferase (EC 2.5.1.81), encoded by KUI_RS01015 and KUI_RS05375.
Subsystem: ophiobolin F biosynthesis

- Succinate + Ubiquinone-8 <-> Fumarate + Ubiquinol-8 in the cytosol. fumarate reductase complex (i.e. FRD, involved in anaerobic respiration, repressed in aerobic respiration) (EC 1.3.5.1, 1.3.99.1), encoded by KUI_RS04850 or (KUI_RS04860 and KUI_RS04855) or (KUI_RS04850 and KUI_RS04845).
Subsystem: aerobic respiration I (cytochrome c)

- Isopentenyldiphosphate + pendp -> PPi + H+ + all-trans-Hexaprenyl diphosphate in the cytosol. PPTT (EC 2.5.1.-, 2.5.1.33), encoded by KUI_RS01015 and KUI_RS05375.
Subsystem: Quinone Biosynthesis

- FADH2 + Methacrylyl-CoA -> FAD + H+ + Isobutyryl-CoA in the cytosol. isobutyryl-CoA dehydrogenase (EC 1.3.8.-), encoded by KUI_RS07840.
Subsystem: L-valine degradation I

- Fumarate + FADH2 -> FAD + Succinate + H+ in the cytosol. Succinate:(acceptor) oxidoreductase (EC 1.3.99.1), encoded by KUI_RS04860 or KUI_RS04855 or (KUI_RS04850 and KUI_RS04845).
Subsystem: Carbon fixation pathways in prokaryotes

- NAD + CoA + 2-Oxoglutarate <-> NADH + CO2 + Succinyl-CoA in the cytosol. 2-Oxoglutarate dehydrogenase complex (EC 1.2.1.M9, 1.2.4.2, 1.8.1.4), encoded by KUI_RS03485 or KUI_RS03495 or KUI_RS03490.
Subsystem: superpathway of cytosolic glycolysis (plants), pyruvate dehydrogenase and TCA cycle

- H+ [extracellular space] + K+ [cytosol] <-> H+ [cytosol] + K+ [extracellular space]. potassium transport out via proton antiport (EC 2.A.37.-.-), encoded by KUI_RS00385 or KUI_RS00380.
Subsystem: Channel-type facilitator

- AMP + Triphosphate <-> ADP + PPi in the cytosol. adenylate kinase (Inorganic triphosphate), encoded by KUI_RS03790.
Subsystem: Nucleotide Metabolism

- S-Dihydroorotate + Ubiquinone-8 -> Orotate + Ubiquinol-8 in the cytosol. (S)-dihydroorotate:quinone oxidoreductase (EC 1.3.3.1, 1.3.5.2), encoded by KUI_RS06305.
Subsystem: superpathway of histidine, purine, and pyrimidine biosynthesis

- NADP + H+ + Reducedferredoxin <-> NADPH + Oxidizedferredoxin in the cytosol. Ferredoxin:NADP+ oxidoreductase (EC 1.18.1.2), encoded by KUI_RS00060 and KUI_RS02390.
Subsystem: Respiration

- 2-Oxoglutarate + L-Phenylalanine <-> L-Glutamate + Phenylpyruvate in the cytosol. L-Phenylalanine:2-oxoglutarate aminotransferase (EC 2.6.1.1, 2.6.1.5, 2.6.1.57), encoded by KUI_RS04250.
Subsystem: Phenylalanine metabolism

- NAD + CoA + 4MOP -> NADH + CO2 + Isovaleryl-CoA in the cytosol. 4-methyl-2-oxopentanoate:NAD+ oxidoreductase (CoA-mehtylpropanoylating) (EC 1.2.1.25), no gene assigned.
Subsystem: L-leucine degradation I

- ATP + CoA + Myristic acid -> PPi + AMP + H+ + Myristoyl-CoA in the cytosol. acyl-coenzyme A ligase (EC 6.2.1.3), no gene assigned.
Subsystem: long-chain fatty acid activation

- H+ + Protocatechuate -> CO2 + Catechol in the cytosol. 3,4-dihydroxybenzoate carboxy-lyase (catechol-forming) (EC 4.1.1.63), no gene assigned.
- H2O + NADP + Protocatechuate -> NADPH + O2 + H+ + 4-Hydroxybenzoate in the cytosol. 4-hydroxybenzoate,NADPH:oxygen oxidoreductase (3-hydroxylating) (EC 1.14.13.2, 1.14.13.33), no gene assigned.
Subsystem: Benzoate degradation

- 16 NADPH + 15 H+ + Acetoacetyl-ACP + 7 Malonyl-acyl-carrierprotein- -> 8 H2O + 16 NADP + 7 CO2 + 7 ACP + Octadecanoyl-ACP in the cytosol. Fatty acid biosynthesis (n-C18:0), no gene assigned.
Subsystem: Fatty acid synthesis

- 7 NADH + PPi + AMP + 8 Acetyl-CoA + 2 H+ + 6 FADH2 -> 7 H2O + ATP + 7 NAD + 8 CoA + 6 FAD + hexadecenoate in the cytosol. Fatty acid oxidation (n-C16:1), no gene assigned.
- 3 H2O + 3 NADP + CoA + CO2 + hexadecenoate -> 3 NADPH + O2 + 4 H+ + Malonyl-CoA + Myristic acid in the cytosol. fatty acid synthase (n-C16:1), no gene assigned.
Subsystem: Fatty Acid Metabolism

- NAD + 2-Isopropylmalate -> NADH + CO2 + 4MOP in the cytosol. 3-isopropylmalate dehydrogenase, no gene assigned.
Subsystem: Valine, leucine, and isoleucine metabolism

- NADPH + NH3 + 2 H+ + tetrahydrodipicolinate -> NADP + meso-2,6-Diaminopimelate in the cytosol. diaminopimelate dehydrogenase, no gene assigned.
Subsystem: Threonine and Lysine Metabolism

- ATP + Glycerol -> ADP + H+ + Glycerol-3-phosphate in the cytosol. ATP:glycerol 3-phosphotransferase (EC 2.7.1.30), no gene assigned.
Subsystem: Glycerolipid metabolism

- CO2 + (S)-4-Hydroxymandelate -> O2 + p-hydroxyphenylpyruvate in the cytosol. 4-hydroxyphenylpyruvate:oxygen oxidoreductase (decarboxylating) (EC 1.13.11.46), no gene assigned.
Subsystem: Biosynthesis of vancomycin group antibiotics

- NAD + CoA + 3MOP -> NADH + CO2 + 2-Methylbutyryl-CoA in the cytosol. (S)-3-methyl-2-oxopentanoate:NAD+ 2-oxidoreductase (CoA-methylbutanoylating) (EC 1.2.1.-, 1.2.1.25), no gene assigned.
Subsystem: L-isoleucine degradation I

- Pyruvate + L-Aspartate4-semialdehyde -> 2 H2O + H+ + Dihydrodipicolinate in the cytosol. L-Aspartate-4-semialdehyde hydro-lyase (adding pyruvate and cyclizing) (EC 4.2.1.52), no gene assigned.
Subsystem: L-lysine biosynthesis I